Thiamine metabolism in an organism or community that the file does not name
Subsystem of SR_LR (itsamit/BovineGut), a genome-scale metabolic model of an organism or community that the file does not name. It holds 12 reactions and 10 genes.
The model file names no subsystems; reactions are grouped by the subsystem or pathway that their identifiers have in BiGG, VMH, KEGG or MetaCyc, so a group may be only a fragment of its pathway.

1. ATP thiamine diphosphotransferase (rxn00440_c0sr), EC 2.7.6.2
   Thiamin + ATP <=> TPP + AMP + H+  (c0sr)
   Genes: fig|6666666.1104745.peg.1676

2. Thiamin hydrolase (rxn01537_c0sr), EC 3.5.99.2
   H2O + Thiamin => 4-Methyl-5--2-hydroxyethyl-thiazole + H+ + Toxopyrimidine  (c0sr)
   Genes: fig|6666666.1104745.peg.1388

3. ATP:4-amino-5-hydroxymethyl-2-methylpyrimidine 5-phosphotransferase (rxn02484_c0sr), EC 2.7.1.49
   Toxopyrimidine + ATP <=> 4-Amino-5-phosphomethyl-2-methylpyrimidine + ADP + H+  (c0sr)
   Genes: fig|6666666.1104745.peg.2731

4. ATP:4-amino-2-methyl-5-phosphomethylpyrimidine phosphotransferase (rxn03108_c0sr), EC 2.7.4.7
   ATP + H+ + 4-Amino-5-phosphomethyl-2-methylpyrimidine => ADP + 4-Amino-2-methyl-5-diphosphomethylpyrimidine  (c0sr)
   Genes: fig|6666666.1104745.peg.2731

5. 2 methyl 4 amino 5 hydroxymethylpyrimidine diphosphate 4 methyl 5 2 phosphoethyl thiazole 2 methyl 4 aminopyridine 5 methenyltransferase (rxn02305_c0sr), EC 2.5.1.3
   4-Methyl-5--2-phosphoethyl-thiazole + 4-Amino-2-methyl-5-diphosphomethylpyrimidine <=> Thiamine phosphate + PPi  (c0sr)
   Genes: fig|6666666.1104745.peg.2732

6. thiamin monophosphate phosphohydrolase (rxn01539_c0sr), EC 3.1.3.-, 3.1.3.100, 3.1.3.2
   Phosphate + H+ + Thiamin <=> H2O + Thiamine phosphate  (c0sr)

7. ATP:4-methyl-5-(2-hydroxyethyl)-thiazole 2-phosphotransferase (rxn03075_c0sr), EC 2.7.1.50
   ATP + 4-Methyl-5--2-hydroxyethyl-thiazole <=> ADP + H+ + 4-Methyl-5--2-phosphoethyl-thiazole  (c0sr)
   Genes: fig|6666666.1104745.peg.2733

8. 1-Deoxy-D-xylulose-5-phosphate pyruvate-lyase (carboxylating) (rxn03909_c0sr), EC 2.2.1.7
   Pyruvate + H+ + Glyceraldehyde3-phosphate => CO2 + 1-deoxy-D-xylulose5-phosphate  (c0sr)
   Genes: fig|6666666.1104745.peg.520 or fig|6666666.1104745.peg.449

9. thiC (gene name) (rxn20643_c0sr), EC 4.1.99.17
   S-Adenosyl-L-methionine + AIR => Formate + L-Methionine + H+ + 4-Amino-5-phosphomethyl-2-methylpyrimidine + 5'-Deoxyadenosine  (c0sr)

10. ATP thiamine diphosphotransferase (rxn00440_c0lr), EC 2.7.6.2
   ATP + Thiamin <=> TPP + AMP + H+  (c0lr)
   Genes: fig|6666666.1104740.peg.889

11. ATP:thiamin-phosphate phosphotransferase (rxn00438_c0lr), EC 2.7.4.16
   Thiamine phosphate + ATP + H+ <=> ADP + TPP  (c0lr)
   Genes: fig|6666666.1104740.peg.1285

12. Thiamin hydrolase (rxn01537_c0lr), EC 3.5.99.2
   H2O + Thiamin => Toxopyrimidine + 4-Methyl-5--2-hydroxyethyl-thiazole + H+  (c0lr)
   Genes: fig|6666666.1104740.peg.1533

Genes: fig|6666666.1104745.peg.2732, fig|6666666.1104745.peg.2731, fig|6666666.1104745.peg.1676, fig|6666666.1104745.peg.1388, fig|6666666.1104745.peg.520, fig|6666666.1104745.peg.449, fig|6666666.1104745.peg.2733, fig|6666666.1104740.peg.889, fig|6666666.1104740.peg.1533, fig|6666666.1104740.peg.1285